Biosynthesis of antibiotics in Yarrowia lipolytica (part 1 of 3)
Subsystem of v4.1.2 (Halion1/dFBA-Y.lipo), a genome-scale metabolic model of Yarrowia lipolytica. It holds 279 reactions and 200 genes.

1. 2-deoxy-D-arabino-heptulosonate 7-phosphate synthetase (y000020), EC 2.5.1.54
   D-erythrose 4-phosphate + H2O + phosphoenolpyruvate => 7-phospho-2-dehydro-3-deoxy-D-arabino-heptonic acid + phosphate  (mitochondrion)
   Genes: YALI0B20020g or YALI0C06952g

2. 2-oxo-4-methyl-3-carboxypentanoate decarboxylation (y000029), EC 2.6.1.42
   (2S)-2-isopropyl-3-oxosuccinate + H+ => 4-methyl-2-oxopentanoate + CO2  (cytoplasm)
   Genes: YALI0F19910g
   Note: Reaction included due to orthology and bidirectional BLAST with S. cerevisiae gene, added by getModelFromHomology

3. 4-methyl-2-oxopentanoate decarboxylase (y000072), EC 4.1.1.-
   4-methyl-2-oxopentanoate + H+ => 3-methylbutanal + CO2  (cytoplasm)
   Genes: YALI0D10131g
   Evidence: PMID 12902239
   Note: Reaction included due to bidirectional BLAST with S. cerevisiae gene, added by getModelFromHomology

4. aldehyde dehydrogenase (isoamyl alcohol, NAD) (y000179), EC 1.1.1.-, 1.1.1.1, 1.1.1.284
   3-methylbutanal + H+ + NADH => isoamylol + NAD  (cytoplasm)
   Genes: YALI0A15147g or YALI0A16379g or YALI0D25630g or YALI0E07766g or YALI0E17787g or YALI0F09603g
   Evidence: PMID 12702265
   Note: Reaction included due to orthology with S. cerevisiae gene, added by getModelFromHomology

5. leucine transaminase (y000699), EC 2.6.1.42
   2-oxoglutarate + L-leucine <=> 4-methyl-2-oxopentanoate + L-glutamate  (cytoplasm)
   Genes: YALI0F19910g
   Evidence: PMID 9748245
   Note: Reaction included due to orthology and bidirectional BLAST with S. cerevisiae gene, added by getModelFromHomology

6. 2-aminoadipate transaminase (y000018), EC 2.6.1.39, 2.6.1.57, 2.6.1.7
   2-oxoadipic acid + L-glutamate <=> 2-oxoglutarate + L-2-aminoadipate  (cytoplasm)
   Genes: YALI0E08360g or YALI0E20977g or YALI0E28787g
   Evidence: PMID 10714900, 19342587
   Note: Reaction included due to orthology and bidirectional BLAST with S. cerevisiae gene, added by getModelFromHomology

7. aspartate transaminase (y000216), EC 2.6.1.1
   2-oxoglutarate + L-aspartate <=> L-glutamate + oxaloacetate  (cytoplasm)
   Genes: YALI0B02178g or YALI0F29337g
   Evidence: PMID 1859361
   Note: Reaction included due to bidirectional BLAST with S. cerevisiae gene, added by getModelFromHomology

8. glutamate 5-kinase (y000468), EC 2.7.2.11
   ATP + L-glutamate => ADP + L-gamma-glutamyl phosphate  (cytoplasm)
   Genes: YALI0A19206g
   Note: Reaction included due to orthology and bidirectional BLAST with S. cerevisiae gene, added by getModelFromHomology

9. glutamate-5-semialdehyde dehydrogenase (y000473), EC 1.2.1.41
   H+ + L-gamma-glutamyl phosphate + NADPH => L-glutamic 5-semialdehyde + NADP(+) + phosphate  (cytoplasm)
   Genes: YALI0E30481g
   Note: Reaction included due to orthology and bidirectional BLAST with S. cerevisiae gene, added by getModelFromHomology

10. aldehyde dehydrogenase (acetaldehyde, NADP) (y000173), EC 1.2.1.4
   acetaldehyde + H2O + NADP(+) => acetate + 2 H+ + NADPH  (cytoplasm)
   Genes: YALI0C03025g or YALI0D07942g or YALI0E00264g or YALI0F04444g
   Evidence: PMID 15256563
   Note: Reaction included due to orthology with S. cerevisiae gene, added by getModelFromHomology

11. acetyl-CoA synthetase (y000112), EC 6.2.1.1
   acetate + ATP + CoA => acetyl-CoA + AMP + diphosphate  (cytoplasm)
   Genes: YALI0F05962g
   Evidence: PMID 8910545
   Note: Reaction included due to bidirectional BLAST with S. cerevisiae gene, added by getModelFromHomology

12. acetyl-CoA C-acetyltransferase (y000103), EC 2.3.1.9
   2 acetyl-CoA => acetoacetyl-CoA + CoA  (cytoplasm)
   Genes: YALI0B08536g or YALI0E11099g

13. hydroxymethylglutaryl CoA synthase (y000559), EC 2.3.3.10
   acetoacetyl-CoA + acetyl-CoA + H2O => 3-hydroxy-3-methylglutaryl-CoA + CoA + H+  (cytoplasm)
   Genes: YALI0F30481g
   Note: Reaction included due to orthology and bidirectional BLAST with S. cerevisiae gene, added by getModelFromHomology

14. hydroxymethylglutaryl CoA reductase (y000558), EC 1.1.1.34
   3-hydroxy-3-methylglutaryl-CoA + 2 H+ + 2 NADPH => (R)-mevalonate + CoA + 2 NADP(+)  (cytoplasm)
   Genes: YALI0E04807g
   Note: Reaction included due to orthology and bidirectional BLAST with S. cerevisiae gene, added by getModelFromHomology

15. mevalonate kinase (atp) (y000735), EC 2.7.1.36
   (R)-mevalonate + ATP => (R)-5-phosphomevalonic acid + ADP + H+  (cytoplasm)
   Genes: YALI0B16038g
   Note: Reaction included due to orthology with S. cerevisiae gene, added by getModelFromHomology

16. phosphomevalonate kinase (y000904), EC 2.7.4.2
   (R)-5-phosphomevalonic acid + ATP => (R)-5-diphosphomevalonic acid + ADP  (cytoplasm)
   Genes: YALI0E06193g
   Note: Reaction included due to orthology and bidirectional BLAST with S. cerevisiae gene, added by getModelFromHomology

17. mevalonate pyrophoshate decarboxylase (y000739), EC 4.1.1.33
   (R)-5-diphosphomevalonic acid + ATP => ADP + CO2 + isopentenyl diphosphate + phosphate  (cytoplasm)
   Genes: YALI0F05632g
   Note: Reaction included due to orthology and bidirectional BLAST with S. cerevisiae gene, added by getModelFromHomology

18. dimethylallyltranstransferase (y000355), EC 2.5.1.1, 2.5.1.10
   isopentenyl diphosphate + prenyl diphosphate => diphosphate + geranyl diphosphate  (cytoplasm)
   Genes: YALI0E05753g
   Note: Reaction included due to orthology and bidirectional BLAST with S. cerevisiae gene, added by getModelFromHomology

19. geranyltranstransferase (y000462), EC 2.5.1.1, 2.5.1.10
   geranyl diphosphate + isopentenyl diphosphate => farnesyl diphosphate + diphosphate  (cytoplasm)
   Genes: YALI0E05753g
   Note: Reaction included due to orthology and bidirectional BLAST with S. cerevisiae gene, added by getModelFromHomology

20. farnesyltranstransferase (y000373), EC 2.5.1.-, 2.5.1.1, 2.5.1.10, 2.5.1.29
   farnesyl diphosphate + isopentenyl diphosphate => geranylgeranyl diphosphate + diphosphate  (cytoplasm)
   Genes: YALI0D17050g
   Evidence: PMID 7665600
   Note: Reaction included due to orthology and bidirectional BLAST with S. cerevisiae gene, added by getModelFromHomology

21. squalene synthase (y001012), EC 2.5.1.21
   2 farnesyl diphosphate + H+ + NADPH => 2 diphosphate + NADP(+) + squalene  (cytoplasm)
   Genes: YALI0A10076g
   Note: Reaction included due to orthology and bidirectional BLAST with S. cerevisiae gene, added by getModelFromHomology

22. aldehyde dehydrogenase (indole-3-acetaldehyde, NADP) (y000177), EC 1.2.1.4
   H2O + indol-3-ylacetaldehyde + NADP(+) => 2 H+ + indole-3-acetate + NADPH  (cytoplasm)
   Genes: YALI0C03025g or YALI0D07942g or YALI0E00264g or YALI0F04444g
   Note: Reaction included due to orthology with S. cerevisiae gene, added by getModelFromHomology

23. C-3 sterol dehydrogenase (y000234), EC 1.1.1.170
   NADP(+) + zymosterol intermediate 1c => CO2 + H+ + NADPH + zymosterol intermediate 2  (cytoplasm)
   Genes: YALI0C22165g
   Evidence: PMID 22194828
   Note: Reaction included due to orthology and bidirectional BLAST with S. cerevisiae gene, added by getModelFromHomology

24. C-3 sterol keto reductase (zymosterol) (y000237), EC 1.1.1.270
   H+ + NADPH + zymosterol intermediate 2 => NADP(+) + zymosterol  (cytoplasm)
   Genes: YALI0B17644g
   Note: Reaction included due to orthology and bidirectional BLAST with S. cerevisiae gene, added by getModelFromHomology

25. glucose 6-phosphate dehydrogenase (y000466), EC 1.1.1.49
   D-glucose 6-phosphate + NADP(+) => 6-O-phosphono-D-glucono-1,5-lactone + H+ + NADPH  (cytoplasm)
   Genes: YALI0E22649g
   Evidence: PMID 2269430
   Note: Reaction included due to orthology and bidirectional BLAST with S. cerevisiae gene, added by getModelFromHomology

26. 6-phosphogluconolactonase (y000091), EC 3.1.1.31
   6-O-phosphono-D-glucono-1,5-lactone + H2O => 6-phospho-D-gluconate + H+  (cytoplasm)
   Genes: YALI0C19085g or YALI0E11671g
   Evidence: PMID 14454532

27. phosphogluconate dehydrogenase (y000889), EC 1.1.1.44
   6-phospho-D-gluconate + NADP(+) => CO2 + D-ribulose 5-phosphate + NADPH  (cytoplasm)
   Genes: YALI0B15598g
   Evidence: PMID 24626
   Note: Reaction included due to orthology and bidirectional BLAST with S. cerevisiae gene, added by getModelFromHomology

28. ribose-5-phosphate isomerase (y000982), EC 5.3.1.6
   D-ribulose 5-phosphate <=> ribose-5-phosphate  (cytoplasm)
   Genes: YALI0B06941g
   Evidence: PMID 9763699
   Note: Reaction included due to bidirectional BLAST with S. cerevisiae gene, added by getModelFromHomology

29. phosphopentomutase (y000907), EC 5.4.2.2, 5.4.2.7
   alpha-D-ribose 1-phosphate <=> ribose-5-phosphate  (cytoplasm)
   Genes: YALI0E02090g or YALI0E02244g
   Note: Reaction included due to orthology and bidirectional BLAST with S. cerevisiae gene, added by getModelFromHomology

30. phosphoribosylpyrophosphate synthetase (y000916), EC 2.7.6.1
   ATP + ribose-5-phosphate => AMP + H+ + PRPP  (cytoplasm)
   Genes: (YALI0E32351g and YALI0B00836g) or (YALI0F25047g and YALI0B13552g)
   Evidence: PMID 10212224
   Note: Reaction included due to orthology and bidirectional BLAST with S. cerevisiae gene, added by getModelFromHomology, manual curated grRules

31. anthranilate phosphoribosyltransferase (y000202), EC 2.4.2.18
   anthranilate + PRPP => diphosphate + N-(5-phospho-beta-D-ribosyl)anthranilate  (cytoplasm)
   Genes: YALI0D27170g
   Note: Reaction included due to orthology and bidirectional BLAST with S. cerevisiae gene, added by getModelFromHomology

32. phosphoribosylanthranilate isomerase (y000913), EC 5.3.1.24
   N-(5-phospho-beta-D-ribosyl)anthranilate => 1-(2-carboxyphenylamino)-1-deoxy-D-ribulose 5-phosphate  (cytoplasm)
   Genes: YALI0B07667g
   Evidence: PMID 348687
   Note: Reaction included due to bidirectional BLAST with S. cerevisiae gene, added by getModelFromHomology

33. indole-3-glycerol-phosphate synthase (y000566), EC 4.1.1.48, 4.1.3.27
   1-(2-carboxyphenylamino)-1-deoxy-D-ribulose 5-phosphate + H+ => 1-C-(indol-3-yl)glycerol 3-phosphate + CO2 + H2O  (cytoplasm)
   Genes: YALI0D11110g
   Evidence: PMID 6323449
   Note: Reaction included due to orthology and bidirectional BLAST with S. cerevisiae gene, added by getModelFromHomology

34. tryptophan synthase (indoleglycerol phosphate) (y001055), EC 4.2.1.20
   1-C-(indol-3-yl)glycerol 3-phosphate + L-serine => glyceraldehyde 3-phosphate + H2O + L-tryptophan  (cytoplasm)
   Genes: YALI0F24893g
   Evidence: PMID 6342605
   Note: Reaction included due to orthology and bidirectional BLAST with S. cerevisiae gene, added by getModelFromHomology

35. fructose-bisphosphate aldolase (y000450), EC 4.1.2.13
   D-fructose 1,6-bisphosphate <=> dihydroxyacetone phosphate + glyceraldehyde 3-phosphate  (cytoplasm)
   Genes: YALI0E26004g
   Evidence: PMID 8435847
   Note: Reaction included due to orthology and bidirectional BLAST with S. cerevisiae gene, added by getModelFromHomology

36. D-fructose 1-phosphate D-glyceraldehyde-3-phosphate-lyase (y000322), EC 4.1.2.13
   D-fructose 1-phosphate <=> D-glyceraldehyde + dihydroxyacetone phosphate  (cytoplasm)
   Genes: YALI0E26004g
   Note: Reaction included due to orthology and bidirectional BLAST with S. cerevisiae gene, added by getModelFromHomology

37. sedoheptulose 1,7-bisphosphate D-glyceraldehyde-3-phosphate-lyase (y000990), EC 4.1.2.13
   sedoheptulose 1,7-bisphosphate <=> D-erythrose 4-phosphate + dihydroxyacetone phosphate  (cytoplasm)
   Genes: YALI0E26004g
   Note: Reaction included due to orthology and bidirectional BLAST with S. cerevisiae gene, added by getModelFromHomology

38. 3-deoxy-D-arabino-heptulosonate 7-phosphate synthetase (y000042), EC 2.5.1.54
   D-erythrose 4-phosphate + H2O + phosphoenolpyruvate => 7-phospho-2-dehydro-3-deoxy-D-arabino-heptonic acid + phosphate  (cytoplasm)
   Genes: YALI0B20020g or YALI0C06952g
   Evidence: PMID 2880280
   Note: Reaction included due to orthology and bidirectional BLAST with S. cerevisiae gene, added by getModelFromHomology

39. 3-dehydroquinate synthase (y000040), EC 1.1.1.25, 2.5.1.19, 2.7.1.71, 4.2.1.10, 4.2.3.4
   7-phospho-2-dehydro-3-deoxy-D-arabino-heptonic acid => 3-dehydroquinate + phosphate  (cytoplasm)
   Genes: YALI0F12639g
   Evidence: PMID 6355828
   Note: Reaction included due to orthology and bidirectional BLAST with S. cerevisiae gene, added by getModelFromHomology

40. 3-dehydroquinate dehydratase (y000039), EC 1.1.1.25, 2.5.1.19, 2.7.1.71, 4.2.1.10, 4.2.3.4
   3-dehydroquinate => 3-dehydroshikimate + H2O  (cytoplasm)
   Genes: YALI0F12639g
   Note: Reaction included due to orthology and bidirectional BLAST with S. cerevisiae gene, added by getModelFromHomology

41. shikimate dehydrogenase (y000996), EC 1.1.1.25, 2.5.1.19, 2.7.1.71, 4.2.1.10, 4.2.3.4
   3-dehydroshikimate + H+ + NADPH => NADP(+) + shikimate  (cytoplasm)
   Genes: YALI0F12639g
   Evidence: PMID 6355828
   Note: Reaction included due to orthology and bidirectional BLAST with S. cerevisiae gene, added by getModelFromHomology

42. isocitrate dehydrogenase (NADP) (y000659), EC 1.1.1.42
   isocitrate + NADP(+) => 2-oxoglutarate + CO2 + NADPH  (cytoplasm)
   Genes: YALI0F04095g
   Evidence: PMID 9175438
   Note: Reaction included due to orthology and bidirectional BLAST with S. cerevisiae gene, added by getModelFromHomology

43. glutamate synthase (NADH2) (y000472), EC 1.4.1.14
   2-oxoglutarate + H+ + L-glutamine + NADH => 2 L-glutamate + NAD  (cytoplasm)
   Genes: YALI0B19998g
   Evidence: PMID 9657994
   Note: Reaction included due to orthology and bidirectional BLAST with S. cerevisiae gene, added by getModelFromHomology

44. histidinol-phosphate transaminase (y000538), EC 2.6.1.9
   3-(imidazol-4-yl)-2-oxopropyl dihydrogen phosphate + L-glutamate => 2-oxoglutarate + L-histidinol phosphate  (cytoplasm)
   Genes: YALI0E01254g
   Note: Reaction included due to orthology and bidirectional BLAST with S. cerevisiae gene, added by getModelFromHomology

45. isoleucine transaminase (y000663), EC 2.6.1.42
   2-oxoglutarate + L-isoleucine <=> (S)-3-methyl-2-oxopentanoate + L-glutamate  (cytoplasm)
   Genes: YALI0F19910g
   Evidence: PMID 8798704
   Note: Reaction included due to orthology and bidirectional BLAST with S. cerevisiae gene, added by getModelFromHomology

46. 3-methyl-2-oxopentanoate decarboxylase (y000064), EC 4.1.1.-, 4.1.1.1, 4.1.1.43, 4.1.1.74
   (S)-3-methyl-2-oxopentanoate + H+ => 2-methylbutanal + CO2  (cytoplasm)
   Genes: YALI0D06930g or YALI0D10131g
   Evidence: PMID 12902239

47. aldehyde dehydrogenase (2-methylbutanol, NAD) (y000166), EC 1.1.1.-, 1.1.1.1, 1.1.1.284
   2-methylbutanal + H+ + NADH => 2-methylbutanol + NAD  (cytoplasm)
   Genes: YALI0A15147g or YALI0A16379g or YALI0D25630g or YALI0E07766g or YALI0E17787g or YALI0F09603g
   Evidence: PMID 12702265
   Note: Reaction included due to orthology with S. cerevisiae gene, added by getModelFromHomology

48. aldehyde dehydrogenase (2-methylbutanol, NADP) (y000168), EC 1.1.1.-, 1.1.1.2
   2-methylbutanal + H+ + NADPH => 2-methylbutanol + NADP(+)  (cytoplasm)
   Genes: YALI0A15906g or YALI0B07117g or YALI0B21780g or YALI0C09119g or YALI0C13508g or YALI0D04092g or YALI0E18348g or YALI0F06974g or YALI0F18590g
   Evidence: PMID 12210903, 12423374
   Note: Reaction included due to bidirectional BLAST with S. cerevisiae gene, added by getModelFromHomology

49. prephenate dehydrogenase (NADP) (y000939), EC 1.3.1.13
   NADP(+) + prephenate => 3-(4-hydroxyphenyl)pyruvate + CO2 + NADPH  (cytoplasm)
   Genes: YALI0F17644g
   Evidence: PMID 2697638
   Note: Reaction included due to orthology and bidirectional BLAST with S. cerevisiae gene, added by getModelFromHomology

50. tyrosine transaminase (y001063), EC 2.6.1.39, 2.6.1.57
   3-(4-hydroxyphenyl)pyruvate + L-glutamate <=> 2-oxoglutarate + L-tyrosine  (cytoplasm)
   Genes: YALI0E20977g
   Evidence: PMID 9491082, 9491083
   Note: Reaction included due to orthology and bidirectional BLAST with S. cerevisiae gene, added by getModelFromHomology

51. L-erythro-4-hydroxyglutamate:2-oxoglutarate aminotransferase (y000681), EC 2.6.1.1
   2-oxoglutarate + erythro-4-hydroxy-L-glutamic acid => L-glutamate + 4-hydroxy-2-oxoglutarate  (cytoplasm)
   Genes: YALI0B02178g or YALI0F29337g
   Note: Reaction included due to bidirectional BLAST with S. cerevisiae gene, added by getModelFromHomology

52. phenylalanine transaminase (y000851), EC 2.6.1.39, 2.6.1.57
   2-oxoglutarate + L-phenylalanine <=> keto-phenylpyruvate + L-glutamate  (cytoplasm)
   Genes: YALI0E20977g
   Evidence: PMID 9491082, 9491083
   Note: Reaction included due to orthology and bidirectional BLAST with S. cerevisiae gene, added by getModelFromHomology

53. phenylalanine transaminase (y002117), EC 2.6.1.57, 2.6.1.7
   L-phenylalanine + pyruvate <=> keto-phenylpyruvate + L-alanine  (cytoplasm)
   Genes: YALI0C05258g
   Evidence: PMID 9491082, 9491083
   Note: Reaction included due to orthology with S. cerevisiae gene, added by getModelFromHomology

54. tryptophan transaminase (y002118), EC 2.6.1.57, 2.6.1.7
   keto-phenylpyruvate + L-tryptophan => indole-3-pyruvate + L-phenylalanine  (cytoplasm)
   Genes: YALI0C05258g
   Evidence: PMID 9491082, 9491083
   Note: Reaction included due to orthology with S. cerevisiae gene, added by getModelFromHomology

55. indole-3-pyruvate decarboxylase (y000567), EC 4.1.1.-, 4.1.1.1, 4.1.1.43, 4.1.1.74
   H+ + indole-3-pyruvate => CO2 + indol-3-ylacetaldehyde  (cytoplasm)
   Genes: YALI0D06930g or YALI0D10131g
   Evidence: PMID 12902239

56. aldehyde dehydrogenase (tryptophol, NAD) (y000186), EC 1.1.1.-, 1.1.1.1, 1.1.1.284
   H+ + indol-3-ylacetaldehyde + NADH => NAD + tryptophol  (cytoplasm)
   Genes: YALI0A15147g or YALI0A16379g or YALI0D25630g or YALI0E07766g or YALI0E17787g or YALI0F09603g
   Evidence: PMID 12702265
   Note: Reaction included due to orthology with S. cerevisiae gene, added by getModelFromHomology

57. alanine glyoxylate aminotransferase (y000156), EC 2.6.1.44
   glyoxylate + L-alanine => L-glycine + pyruvate  (cytoplasm)
   Genes: YALI0E16643g
   Note: Reaction included due to bidirectional BLAST with S. cerevisiae gene, added by getModelFromHomology

58. glycine hydroxymethyltransferase (y000502), EC 2.1.2.1
   L-serine + THF <=> 5,10-methylenetetrahydrofolate + H2O + L-glycine  (cytoplasm)
   Genes: YALI0D22484g or YALI0E16346g
   Evidence: PMID 8852837

59. phosphoribosylglycinamidine synthetase (y000914), EC 6.3.3.1, 6.3.4.13
   5-phosphoribosylamine + ATP + L-glycine => 5-phospho-ribosyl-glycineamide + ADP + H+ + phosphate  (cytoplasm)
   Genes: YALI0F21010g
   Note: Reaction included due to orthology and bidirectional BLAST with S. cerevisiae gene, added by getModelFromHomology

60. glycinamide ribotide transformylase (y000499), EC 2.1.2.2
   10-formyl-THF + 5-phospho-ribosyl-glycineamide => 5'-phosphoribosyl-N-formylglycineamide + H+ + THF  (cytoplasm)
   Genes: YALI0D03069g
   Note: Reaction included due to orthology and bidirectional BLAST with S. cerevisiae gene, added by getModelFromHomology

61. 5'-phosphoribosylformyl glycinamidine synthetase (y000079), EC 6.3.5.3
   5'-phosphoribosyl-N-formylglycineamide + ATP + H2O + L-glutamine => 5'-phosphoribosyl-N-formylglycineamidine + ADP + H+ + L-glutamate + phosphate  (cytoplasm)
   Genes: YALI0F30019g
   Note: Reaction included due to orthology and bidirectional BLAST with S. cerevisiae gene, added by getModelFromHomology

62. phopshoribosylaminoimidazole synthetase (y000855), EC 6.3.3.1, 6.3.4.13
   5'-phosphoribosyl-N-formylglycineamidine + ATP => 5'-phosphoribosyl-5-aminoimidazole + ADP + 2 H+ + phosphate  (cytoplasm)
   Genes: YALI0F21010g
   Note: Reaction included due to orthology and bidirectional BLAST with S. cerevisiae gene, added by getModelFromHomology

63. phosphoserine transaminase (y000918), EC 2.6.1.52
   3-phospho-hydroxypyruvate + L-glutamate => 2-oxoglutarate + 3-phospho-serine  (cytoplasm)
   Genes: YALI0F06468g
   Evidence: PMID 8017107
   Note: Reaction included due to orthology and bidirectional BLAST with S. cerevisiae gene, added by getModelFromHomology

64. ornithine transaminase (y000819), EC 2.6.1.13
   2-oxoglutarate + ornithine => L-glutamate + L-glutamic 5-semialdehyde  (cytoplasm)
   Genes: YALI0C04433g
   Note: Reaction included due to orthology and bidirectional BLAST with S. cerevisiae gene, added by getModelFromHomology

65. saccharopine dehydrogenase (NADP, L-glutamate forming) (y000989), EC 1.5.1.10
   H+ + L-allysine + L-glutamate + NADPH => H2O + L-saccharopine + NADP(+)  (cytoplasm)
   Genes: YALI0D22891g
   Evidence: PMID 3123231
   Note: Reaction included due to orthology and bidirectional BLAST with S. cerevisiae gene, added by getModelFromHomology

66. saccharopine dehydrogenase (NAD, L-lysine forming) (y000988), EC 1.5.1.7
   H2O + L-saccharopine + NAD => 2-oxoglutarate + H+ + L-lysine + NADH  (cytoplasm)
   Genes: YALI0B15444g
   Evidence: PMID 3928261
   Note: Reaction included due to orthology and bidirectional BLAST with S. cerevisiae gene, added by getModelFromHomology

67. tryptophan transaminase (y001056), EC 2.6.1.39, 2.6.1.57
   2-oxoglutarate + L-tryptophan => indole-3-pyruvate + L-glutamate  (cytoplasm)
   Genes: YALI0E20977g
   Evidence: PMID 9491082, 9491083
   Note: Reaction included due to orthology and bidirectional BLAST with S. cerevisiae gene, added by getModelFromHomology

68. valine transaminase (y001087), EC 2.6.1.42
   2-oxoglutarate + L-valine <=> 3-methyl-2-oxobutanoate + L-glutamate  (cytoplasm)
   Genes: YALI0F19910g
   Evidence: PMID 9748245
   Note: Reaction included due to orthology and bidirectional BLAST with S. cerevisiae gene, added by getModelFromHomology

69. 3-methyl-2-oxobutanoate decarboxylase (y000062), EC 4.1.1.-, 4.1.1.1, 4.1.1.43, 4.1.1.74
   3-methyl-2-oxobutanoate + H+ => CO2 + isobutyraldehyde  (cytoplasm)
   Genes: YALI0D06930g or YALI0D10131g
   Evidence: PMID 12902239

70. aldehyde dehydrogenase (isobutyl alcohol, NAD) (y000182), EC 1.1.1.-, 1.1.1.1, 1.1.1.284
   H+ + isobutyraldehyde + NADH => isobutanol + NAD  (cytoplasm)
   Genes: YALI0A15147g or YALI0A16379g or YALI0D25630g or YALI0E07766g or YALI0E17787g or YALI0F09603g
   Evidence: PMID 12702265
   Note: Reaction included due to orthology with S. cerevisiae gene, added by getModelFromHomology

71. phosphoserine phosphatase (L-serine) (y000917), EC 3.1.3.3
   3-phospho-serine + H2O => L-serine + phosphate  (cytoplasm)
   Genes: YALI0B20438g
   Evidence: PMID 1326413
   Note: Reaction included due to orthology and bidirectional BLAST with S. cerevisiae gene, added by getModelFromHomology

72. cystathionine beta-synthase (y000309), EC 4.2.1.22
   L-homocysteine + L-serine => H2O + L-cystathionine  (cytoplasm)
   Genes: YALI0E09108g
   Evidence: PMID 10766767
   Note: Reaction included due to orthology and bidirectional BLAST with S. cerevisiae gene, added by getModelFromHomology

73. cystathionine g-lyase (y000310), EC 4.4.1.1
   H2O + L-cystathionine => 2-oxobutanoate + ammonium + L-cysteine  (cytoplasm)
   Genes: YALI0D00605g or YALI0F05874g
   Evidence: PMID 1577698

74. cystathionine gamma-synthase (y000311), EC 2.5.1.48
   L-cysteine + O-acetyl-L-homoserine => acetate + H+ + L-cystathionine  (cytoplasm)
   Genes: YALI0D17402g
   Evidence: PMID 10821189
   Note: Reaction included due to orthology and bidirectional BLAST with S. cerevisiae gene, added by getModelFromHomology

75. O-succinylhomoserine lyase (L-cysteine) (y000815), EC 4.4.1.1
   L-cysteine + O-succinyl-L-homoserine <=> H+ + L-cystathionine + succinate  (cytoplasm)
   Genes: YALI0D00605g or YALI0F05874g
   Evidence: PMID 8511969

76. L-serine deaminase (y000689), EC 4.3.1.17, 4.3.1.19
   L-serine => ammonium + pyruvate  (cytoplasm)
   Genes: YALI0E10307g
   Evidence: PMID 2194168
   Note: Reaction included due to bidirectional BLAST with S. cerevisiae gene, added by getModelFromHomology

77. pyruvate decarboxylase (y000959), EC 4.1.1.-, 4.1.1.1, 4.1.1.43, 4.1.1.74
   H+ + pyruvate => acetaldehyde + CO2  (cytoplasm)
   Genes: YALI0D06930g or YALI0D10131g

78. acetaldehyde condensation (y000095), EC 4.1.1.-, 4.1.1.1, 4.1.1.43, 4.1.1.74
   2 acetaldehyde => (R)-acetoin  (cytoplasm)
   Genes: YALI0D06930g or YALI0D10131g
   Evidence: PMID 12902239

79. pyruvate decarboxylase (acetoin-forming) (y000960), EC 4.1.1.-, 4.1.1.1, 4.1.1.43, 4.1.1.74
   acetaldehyde + H+ + pyruvate => (R)-acetoin + CO2  (cytoplasm)
   Genes: YALI0D06930g or YALI0D10131g
   Evidence: PMID 12902239

80. alcohol dehydrogenase, (acetaldehyde to ethanol) (y002115), EC 1.1.1.1
   acetaldehyde + H+ + NADH => ethanol + NAD  (cytoplasm)
   Genes: YALI0A15147g or YALI0A16379g or YALI0D25630g or YALI0E07766g or YALI0E17787g
   Evidence: PMID 12499363

81. alcohol dehydrogenase (ethanol to acetaldehyde) (y000163), EC 1.1.1.1
   ethanol + NAD => acetaldehyde + H+ + NADH  (cytoplasm)
   Genes: YALI0A15147g or YALI0A16379g or YALI0D25630g or YALI0E07766g or YALI0E17787g
   Evidence: PMID 12702265
   Note: Reaction included due to orthology with S. cerevisiae gene, added by getModelFromHomology

82. tyrosine transaminase (y002119), EC 2.6.1.57, 2.6.1.7
   3-(4-hydroxyphenyl)pyruvate + L-alanine <=> L-tyrosine + pyruvate  (cytoplasm)
   Genes: YALI0C05258g
   Evidence: PMID 9491082, 9491083
   Note: Reaction included due to orthology with S. cerevisiae gene, added by getModelFromHomology

83. phosphoribosylaminoimidazolecarboxamide formyltransferase (y000912), EC 2.1.2.3, 3.5.4.10
   10-formyl-THF + AICAR <=> phosphoribosyl-formamido-carboxamide + THF  (cytoplasm)
   Genes: YALI0D24409g
   Note: Reaction included due to orthology and bidirectional BLAST with S. cerevisiae gene, added by getModelFromHomology

84. inosine monophosphate cyclohydrolase (y000570), EC 2.1.2.3, 3.5.4.10
   phosphoribosyl-formamido-carboxamide <=> H2O + IMP  (cytoplasm)
   Genes: YALI0D24409g
   Note: Reaction included due to orthology and bidirectional BLAST with S. cerevisiae gene, added by getModelFromHomology

85. shikimate kinase (y000997), EC 1.1.1.25, 2.5.1.19, 2.7.1.71, 4.2.1.10, 4.2.3.4
   ATP + shikimate => 3-phosphoshikimic acid + ADP + H+  (cytoplasm)
   Genes: YALI0F12639g
   Evidence: PMID 6355828
   Note: Reaction included due to orthology and bidirectional BLAST with S. cerevisiae gene, added by getModelFromHomology

86. 3-phosphoshikimate 1-carboxyvinyltransferase (y000065), EC 1.1.1.25, 2.5.1.19, 2.7.1.71, 4.2.1.10, 4.2.3.4
   3-phosphoshikimic acid + phosphoenolpyruvate => 5-O-(1-carboxyvinyl)-3-phosphoshikimic acid + phosphate  (cytoplasm)
   Genes: YALI0F12639g
   Evidence: PMID 6355828
   Note: Reaction included due to orthology and bidirectional BLAST with S. cerevisiae gene, added by getModelFromHomology

87. chorismate synthase (y000279), EC 4.2.3.5
   5-O-(1-carboxyvinyl)-3-phosphoshikimic acid => chorismate + phosphate  (cytoplasm)
   Genes: YALI0D17930g
   Evidence: PMID 8971708
   Note: Reaction included due to orthology and bidirectional BLAST with S. cerevisiae gene, added by getModelFromHomology

88. anthranilate synthase (y000203), EC 4.1.3.27
   chorismate + L-glutamine => anthranilate + H+ + L-glutamate + pyruvate  (cytoplasm)
   Genes: YALI0E14751g and YALI0D11110g
   Evidence: PMID 8001582
   Note: Reaction included due to orthology and bidirectional BLAST with S. cerevisiae gene, added by getModelFromHomology

89. chorismate mutase (y000278), EC 5.4.99.5
   chorismate => prephenate  (cytoplasm)
   Genes: YALI0E17479g
   Evidence: PMID 3027508
   Note: Reaction included due to orthology and bidirectional BLAST with S. cerevisiae gene, added by getModelFromHomology

90. prephenate dehydratase (y000938), EC 4.2.1.51
   H+ + prephenate => CO2 + H2O + keto-phenylpyruvate  (cytoplasm)
   Genes: YALI0B17336g
   Evidence: PMID 7502583
   Note: Reaction included due to orthology with S. cerevisiae gene, added by getModelFromHomology

91. transaldolase (y001048), EC 2.2.1.2
   glyceraldehyde 3-phosphate + sedoheptulose 7-phosphate <=> D-erythrose 4-phosphate + D-fructose 6-phosphate  (cytoplasm)
   Genes: YALI0F15587g
   Evidence: PMID 8300619
   Note: Reaction included due to orthology and bidirectional BLAST with S. cerevisiae gene, added by getModelFromHomology

92. transketolase 2 (y001050), EC 2.2.1.1
   D-erythrose 4-phosphate + D-xylulose 5-phosphate <=> D-fructose 6-phosphate + glyceraldehyde 3-phosphate  (cytoplasm)
   Genes: YALI0E06479g
   Note: Reaction included due to orthology and bidirectional BLAST with S. cerevisiae gene, added by getModelFromHomology